# Acarbose and validamycin biosynthesis - Acetobacter pasteurianus IFO 3283-26
KEGG pathway apx00525
Organism: Acetobacter pasteurianus IFO 3283-26 (Prokaryotes > Bacteria > Alphaproteobacteria > Acetobacter)
Derived from the reference map by orthology, which does not show that the pathway is active here.
Class: Metabolism > Biosynthesis of other secondary metabolites

## Reactions
  D-Glucose 1-phosphate => dTDP-glucose. dTTP + D-Glucose 1-phosphate <=> Diphosphate + dTDP-glucose (R02328, EC 2.7.7.24). Catalysed by glucose-1-phosphate thymidylyltransferase: APA26_18070, APA26_25910.
  dTDP-glucose => dTDP-4-oxo-6-deoxy-D-glucose. dTDP-glucose <=> dTDP-4-oxo-6-deoxy-D-glucose + H2O (R06513, EC 4.2.1.46). Catalysed by dTDP-glucose 4,6-dehydratase: APA26_18080, APA26_25900.

## Compounds on the reference map, across all species
D-Glucose 1-phosphate; dTDP-glucose; dTDP-4-amino-4,6-dideoxy-D-glucose; Acarbose; dTDP-4-oxo-6-deoxy-D-glucose; Validamycin A; 2-epi-5-epi-Valiolone; 2-epi-5-epi-Valiolone 7-phosphate; 5-epi-Valiolone 7-phosphate; 5-epi-Valiolone; 2-Keto-5-epi-valiolone; Valienone; Valienone 7-phosphate; Salbostatin; Cetoniacytone A; Validoxylamine A; alpha-D-Sedoheptulopyranose 7-phosphate; Acarbose 7IV-phosphate; 5-epi-Valiolol 7-phosphate; 1-epi-Valienol 7-phosphate; 1,7-Diphospho-1-epi-valienol; NDP-1-epi-valienol 7-phosphate; dTDP-acarviose-7-phosphate; 1-epi-Valienol 1-phosphate; NDP-1-epi-valienol; Salbostatin 6'-phosphate; Validamine 7-phosphate; Validone 7-phosphate; Validoxylamine A 7'-phosphate; 2-Amino-5-epi-valiolone; 2-Aminovalienone; Cetoniacytone B; Validamycin B; Valienol 1-phosphate; GDP-valienol; Valienol 7-phosphate

## Related pathways
  Pentose phosphate pathway; Amino sugar and nucleotide sugar metabolism
